One subsystem of Genome-scale model of Yarrowia lipolytica W29 (yhong075-sketch/iyali26_gem), a genome-scale metabolic model of Yarrowia lipolytica: 8 reactions and 6 genes.

1. pyridoxamine 5'-phosphate oxidase, EC 1.4.3.5
   H2O + oxygen + pyridoxamine 5'-phosphate -> ammonium + hydrogen peroxide + pyridoxal 5'-phosphate  (cytoplasm)
   Genes: YALI1_D17482g [YALI1D17482g]

2. pyridoxine 5'-phosphate oxidase, EC 1.4.3.5
   oxygen + pyridoxine 5'-phosphate <-> hydrogen peroxide + pyridoxal 5'-phosphate  (cytoplasm)
   Genes: YALI1_D17482g [YALI1D17482g]

3. pyridoxine oxidase, EC 1.4.3.5
   oxygen + pyridoxine -> hydrogen peroxide + pyridoxal  (cytoplasm)
   Genes: YALI1_D17482g [YALI1D17482g]

4. pyridoxal oxidase, EC 1.4.3.5
   2 H2O + ammonium + 0.5 oxygen + pyridoxal + H+_p+1 -> 2 hydrogen peroxide + pyridoxamine  (cytoplasm)
   Genes: YALI1_D17482g [YALI1D17482g]

5. Pyridoxine:NADP+ 4-oxidoreductase, EC 1.1.1.65
   NADP(+)_C21H28N7O17P3 + pyridoxine <-> H+_p+1 + NADPH + pyridoxal  (cytoplasm)
   Genes: YALI1_F03136g [YALI1F03136g]

6. 4-hydroxy-L-threonine synthase, EC 4.2.3.1
   H2O + 4-(phosphonooxy)-L-threonine + 2 H+_p+1 -> phosphate + 4-hydroxy-L-threonine  (cytoplasm)
   Genes: YALI1_F30459g [YALI1F30459g]

7. NO NAME, EC 3.5.1.2, 4.3.3.6
   D-ribulose 5-phosphate + L-glutamine + glyceraldehyde 3-phosphate + 2 H+_p+1 -> 3 H2O + phosphate + L-glutamate + pyridoxal 5'-phosphate  (cytoplasm)
   Genes: YALI1_E24461g [YALI1E24461g] and YALI1_C33299g [YALI1C33299g]

8. pyridoxine kinase, EC 2.7.1.35, 2.7.1.-
   ATP + pyridoxine -> ADP + pyridoxine 5'-phosphate  (cytoplasm)
   Genes: COBRAProtein874 [YALI1A08512g]

Genes: YALI1_F30459g, YALI1_D17482g, COBRAProtein874, YALI1_E24461g, YALI1_C33299g, YALI1_F03136g

Subsystem: Vitamin B6 metabolism